Inositol phosphate metabolism in an organism or community that the file does not name
Subsystem of curated_model_2017_09_19_15:28:39 (gulermalaria/iPfal17_curation), a genome-scale metabolic model of an organism or community that the file does not name. It holds 6 reactions and 4 genes.
The model file names no subsystems; reactions are grouped by the subsystem or pathway that their identifiers have in BiGG, VMH, KEGG or MetaCyc, so a group may be only a fragment of its pathway.

reaction | equation | compartment | EC | gene rule | PMID
inositol-polyphosphate 5-phosphatase | H2O + 1D-myo-Inositol 1,3,4,5-tetrakisphosphate => 1D-myo-Inositol 1,3,4-trisphosphate + Phosphate | cytoplasm | - | PF07_0024 or PF13_0285 | -
inositol-1,4-bisphosphate 1-phosphatase | H2O + 1D-myo-Inositol 1,3,4-trisphosphate => 1D-myo-Inositol 3,4-bisphosphate + Phosphate | cytoplasm | 3.1.3.57 | - | -
inositol-polyphosphate 5-phosphatase | H2O + 1D myo Inositol 1 4 5 trisphosphate => 1D-myo-Inositol 1,4-bisphosphate + Phosphate | cytoplasm | - | PF07_0024 or PF13_0285 | -
inositol-1,4-bisphosphate 1-phosphatase | H2O + 1D-myo-Inositol 1,4-bisphosphate => 1D-myo-Inositol 4-phosphate + Phosphate | cytoplasm | 3.1.3.57 | - | -
inositol-3-phosphate synthase | D Glucose 6 phosphate => 1D myo Inositol 1 phosphate | cytoplasm | 5.5.1.4 | PFE0585c | -
phospholipase C | H2O + phosphatidylinositol => diacylglycerol + H + 1D myo Inositol 1 phosphate | cytoplasm | - | PF10_0132 | -

Genes: PF07_0024, PF13_0285, PFE0585c, PF10_0132